AGORA2 Escherichia coli MP021017 2: Folate metabolism
Organism: Escherichia coli MP021017 2
29 reactions and 32 genes.

reaction | equation | compartment | EC | gene rule | PMID
ADCS: 4-amino-4-deoxychorismate synthase | chorismate + L-glutamine -> 4-amino-4-deoxychorismate + L-glutamate | cytosol | 2.6.1.85 | 1116058.3.2209_22.peg or 1116058.3.4009_21.peg | -
ADCL: 4-aminobenzoate synthase | 4-amino-4-deoxychorismate -> 4-Aminobenzoate + H+ + Pyruvate | cytosol | 4.1.3.38 | 1116058.3.1383.peg | -
DHPS: dihydropteroate synthase | 2-Amino-4-hydroxy-6-hydroxymethyl-7,8-dihydropteridine + 4-Aminobenzoate -> Dihydropteroate + H2O | cytosol | 2.5.1.15 | (WP_000764731.1 or ECMP0210172_RS19265) or WP_000445231.1 | -
DHFS: dihydrofolate synthase | ATP + Dihydropteroate + L-glutamate -> ADP + 7,8-Dihydrofolate + H+ + phosphate | cytosol | 6.3.2.12 | 1116058.3.2766_11_19.peg | -
DHFOR2: dihydrofolate reductase | 7,8-Dihydrofolate + NADP+ <-> Folate + NADPH | cytosol | 1.5.1.3 | ECMP0210172_RS09890 or (WP_000624375.1 or ECMP0210172_RS01715) | -
DHFR: Dihydrofolate Reductase | 7,8-Dihydrofolate + H+ + NADPH <-> NADP+ + 5,6,7,8-Tetrahydrofolate | cytosol | 1.5.1.3 | 1116058.3.322_12.peg | -
5MTHFGLUNFT: 5-Formyltetrahydrofolate:L-glutamate N-formiminotransferase | 5-formyltetrahydrofolate(2-) + L-glutamate <-> H+ + N-Formyl-L-glutamate + 5,6,7,8-Tetrahydrofolate | cytosol | - | ECMP0210172_RS19795 or WP_001402578.1 | -
FPGS_tm: TetrahydrofolateL-glutamate gamma-ligase (ADP-forming) | ATP + L-glutamate + 5,6,7,8-Tetrahydrofolate -> ADP + H+ + phosphate + Tetrahydrofolyl-[Glu](2) | cytosol | 6.3.2.17 | 1116058.3.2766_11_19.peg | -
GLUFORT: Glutamate formiminotransferase (EC 2.1.2.5) @ Glutamate formyltransferase | 5-Formiminotetrahydrofolate + L-glutamate <-> N-Formimidoyl-L-glutamate + H+ + 5,6,7,8-Tetrahydrofolate | cytosol | 2.1.2.5 | ECMP0210172_RS19795 or WP_001402578.1 | -
GLYCL: Glycine Cleavage System | Glycine + NAD+ + 5,6,7,8-Tetrahydrofolate -> CO2 + 5,10-Methylenetetrahydrofolate + NADH + Ammonium | cytosol | 2.1.2.10 | WP_001028614.1 or ECMP0210172_RS14985 | -
METFR: methylenetetrahydrofolate reductase NADPH2 | 5-Methyltetrahydrofolate + NADP+ <-> 2 H+ + 5,10-Methylenetetrahydrofolate + NADPH | cytosol | 1.5.1.20 | WP_000007523.1 or ECMP0210172_RS23470 | -
MTHFD: Methylenetetrahydrofolate Dehydrogenase (NADP) | 5,10-Methylenetetrahydrofolate + NADP+ <-> 5,10-Methenyltetrahydrofolate + NADPH | cytosol | 1.5.1.5 | ECMP0210172_RS03835 and ECMP0210172_RS03835 | -
FOMETR: aminomethyltransferase | 5-formyltetrahydrofolate(2-) + H+ <-> H2O + 5,10-Methenyltetrahydrofolate | cytosol | - | ECMP0210172_RS14985 or WP_001028614.1 | -
MTHFC: Methenyltetrahydrofolate Cyclohydrolase | H2O + 5,10-Methenyltetrahydrofolate <-> 10-Formyltetrahydrofolate + H+ | cytosol | 3.5.4.9 | ECMP0210172_RS03835 and ECMP0210172_RS03835 | -
FPGS7: Folylpolyglutamate Synthetase (10Fthf) | 10-Formyltetrahydrofolate + ATP + 4 L-glutamate -> 10-formyltetrahydrofolate-[Glu](5) + ADP + 3 H2O + H+ + phosphate | cytosol | 6.3.2.17 | ECMP0210172_RS14005 and ECMP0210172_RS14005 | -
FTHFD: formyltetrahydrofolate deformylase | 10-Formyltetrahydrofolate + H2O -> Formate + H+ + 5,6,7,8-Tetrahydrofolate | cytosol | 3.5.1.10 | ECMP0210172_RS07785 or WP_000555849.1 | -
THFHL: rxn03005 | N2-Formyl-N1-(5-phospho-D-ribosyl)glycinamide + 2 H+ + 5,6,7,8-Tetrahydrofolate <-> N1-(5-Phospho-D-ribosyl)glycinamide + H2O + 5,10-Methenyltetrahydrofolate | cytosol | - | ECMP0210172_RS14985 or WP_001028614.1 | -
FOLD3: dihydropteroate synthase | 2-Amino-4-hydroxy-6-hydroxymethyl-7,8-dihydropteridine diphosphate + 4-Aminobenzoate -> Dihydropteroate + Diphosphate | cytosol | 2.5.1.15 | 1116058.3.3834.peg | -
AKP1: alkaline phosphatase (Dihydroneopterin) | 7,8-dihydroneopterin 3-triphosphate(4-) + 3 H2O -> Dihydroneopterin + 2 H+ + 3 phosphate | cytosol | 3.1.3.1 | ECMP0210172_RS03115 or WP_001690636.1 | -
DHNPA: dihydroneopterin aldolase | Dihydroneopterin -> 2-Amino-4-hydroxy-6-hydroxymethyl-7,8-dihydropteridine + glycolaldehyde | cytosol | 4.1.2.25 | 1116058.3.3696_7.peg | -
HPPK: 2-amino-4-hydroxy-6-hydroxymethyldihydropteridine diphosphokinase | 2-Amino-4-hydroxy-6-hydroxymethyl-7,8-dihydropteridine + ATP -> 2-Amino-4-hydroxy-6-hydroxymethyl-7,8-dihydropteridine diphosphate + AMP + H+ | cytosol | 2.7.6.3 | 1116058.3.422.peg | -
DAPMDH: Meso-diaminopimelate D-dehydrogenase | meso-2,6-Diaminoheptanedioate + H2O + NADP+ <-> H+ + L-2-Amino-6-oxopimelate + NADPH + Ammonium | cytosol | 1.4.1.16 | 1116058.3.3391.peg | -
DNTPPA: Dihydroneopterin triphosphate pyrophosphatase | 7,8-dihydroneopterin 3-triphosphate(4-) + H2O -> Dihydroneopterin monophosphate + H+ + Diphosphate | cytosol | 3.6.1.- | - | -
DNMPPA: Dihydroneopterin monophosphate dephosphorylase | Dihydroneopterin monophosphate + H2O -> Dihydroneopterin + phosphate | cytosol | 3.6.1.- | - | -
FTHFCL: 5-Formethyltetrahydrofolate Cyclo-Ligase | 5-formyltetrahydrofolate(2-) + ATP -> ADP + 5,10-Methenyltetrahydrofolate + phosphate | cytosol | 6.3.3.2 | ECMP0210172_RS17560 or WP_001411107.1 | -
r0120: GTP 7, 8-8, 9-Dihydrolase | GTP + H2O -> Formamidopyrimidine nucleoside triphosphate | cytosol | 3.5.4.16 | ECMP0210172_RS13165 or (WP_001411747.1 or ECMP0210172_RS21975) | -
r0775: Formamidopyrimidine Nucleoside Triphosphate 7, 8-8, 9-Dihydrolase | Formamidopyrimidine nucleoside triphosphate + H2O -> 2,5-Diaminopyrimidine nucleoside triphosphate + Formate + H+ | cytosol | 3.5.4.16 | ECMP0210172_RS13165 or (ECMP0210172_RS21975 or WP_001411747.1) | -
r0777: GTP 7, 8-8, 9-Dihydrolase | 2,5-Diaminopyrimidine nucleoside triphosphate -> 2,5-Diamino-6-(5-triphosphoryl-3,4-trihydroxy-2-oxopentyl)- amino-4-oxopyrimidine | cytosol | 3.5.4.16 | ECMP0210172_RS13165 or (WP_001411747.1 or ECMP0210172_RS21975) | -
r0708: 2-Amino-4-Hydroxy-6- (Erythro-1, 2, 3-Trihydroxypropyl) Dihydropteridine Triphosphate 7, 8-8, 9-Dihydrolase | 7,8-dihydroneopterin 3-triphosphate(4-) + H2O -> 2,5-Diamino-6-(5-triphosphoryl-3,4-trihydroxy-2-oxopentyl)- amino-4-oxopyrimidine | cytosol | 3.5.4.16 | ECMP0210172_RS13165 or (WP_001411747.1 or ECMP0210172_RS21975) | -